1263005.0 (lanl/friendlyNets): genome-scale metabolic model of Firmicutes bacterium CAG:145
File 1263005.0.xml in the GitHub repository lanl/friendlyNets.

The model has 847 reactions, 855 metabolites and 482 genes. Metabolites by compartment: cytosol 776, extracellular space 79.
The model file names no subsystems; reactions are grouped by the subsystem or pathway that their identifiers have in BiGG, VMH, KEGG or MetaCyc, so a group may be only a fragment of its pathway.

Subsystems (reactions, genes):
- Reactions with no subsystem: 197, 148
- Transport: 87, 73
- Exchange and demand reactions: 82, 0
- Pyrimidine metabolism: 58, 34
- Purine metabolism: 53, 36
- Glycine, serine and threonine metabolism: 17, 15
- Fatty acid biosynthesis: 16, 8
- Glycolysis / Gluconeogenesis: 15, 18
- Cysteine and methionine metabolism: 13, 22
- Lysine biosynthesis: 13, 14
- Porphyrin and chlorophyll metabolism: 13, 4
- Pantothenate and CoA biosynthesis: 12, 8
- Fatty acid elongation: 12, 2
- Nicotinate and nicotinamide metabolism: 12, 10
- Terpenoid backbone biosynthesis: 12, 7
- Ubiquinone and other terpenoid-quinone biosynthesis: 12, 7
- Arginine and proline metabolism: 10, 8
- Amino sugar and nucleotide sugar metabolism: 10, 8
- Valine, leucine and isoleucine biosynthesis: 10, 8
- Alanine, aspartate and glutamate metabolism: 10, 16
- One carbon pool by folate: 9, 7
- Phenylalanine, tyrosine and tryptophan biosynthesis: 9, 8
- Pentose phosphate pathway: 9, 8
- biotin biosynthesis I: 9, 2
- Histidine metabolism: 8, 7
- Propanoate metabolism: 8, 8
- Vitamin B6 metabolism: 7, 4
- Peptidoglycan biosynthesis: 6, 5
- Valine, leucine and isoleucine degradation: 6, 3
- Glycerophospholipid metabolism: 5, 2
- Pyruvate metabolism: 5, 5
- Biotin metabolism: 5, 1
- Methane metabolism: 4, 3
- Glycerolipid metabolism: 4, 4
- Citrate cycle (TCA cycle): 4, 4
- Lysine degradation: 4, 4
- molybdenum cofactor biosynthesis: 4, 5
- Benzoate degradation: 3, 3
- Fatty Acid Degradation: 3, 2
- Folate biosynthesis: 3, 2
- Butanoate metabolism: 3, 6
- D-Glutamine and D-glutamate metabolism: 3, 3
- beta-Alanine metabolism: 3, 3
- ubiquinol-8 biosynthesis (eukaryotic): 3, 0
- mevalonate pathway III (archaea): 3, 0
- Phenylalanine metabolism: 2, 8
- Riboflavin metabolism: 2, 1
- Carbon fixation in photosynthetic organisms: 2, 3
- Lipoic acid metabolism: 2, 1
- Fructose and mannose metabolism: 2, 3
- Lipopolysaccharide biosynthesis: 2, 3
- ATP biosynthesis: 2, 1
- D-Alanine metabolism: 2, 5
- Thiamine metabolism: 2, 2
- Synthesis and degradation of ketone bodies: 2, 3
- long-chain fatty acid activation: 2, 3
- L-histidine degradation II: 2, 0
- L-methionine biosynthesis I: 2, 0
- Glyoxylate and dicarboxylate metabolism: 1, 3
- Taurine and hypotaurine metabolism: 1, 1
- L-lysine biosynthesis I: 1, 1
- Streptomycin biosynthesis: 1, 1
- Galactose metabolism: 1, 1
- Aminoacyl-tRNA biosynthesis: 1, 1
- rubber biosynthesis: 1, 1
- Glutathione metabolism: 1, 2
- Geraniol degradation: 1, 1
- aerobic respiration I (cytochrome c): 1, 1
- ophiobolin F biosynthesis: 1, 1
- Sulfur metabolism: 1, 3
- enterobacterial common antigen biosynthesis: 1, 1
- 9-decynoate biosynthesis: 1, 2
- sedoheptulose bisphosphate bypass: 1, 1
- pyruvate fermentation to acetate and lactate I: 1, 3
- S-methyl-5'-thioadenosine degradation III: 1, 4
- methylerythritol phosphate pathway I: 1, 1
- Nitrogen metabolism: 1, 0
- Tryptophan metabolism: 1, 0
- L-lysine degradation VII: 1, 0
- superpathway of chorismate metabolism: 1, 0
- poly(ribitol phosphate) wall teichoic acid biosynthesis I (B. subtilis): 1, 0
- pyridoxal 5'-phosphate biosynthesis II: 1, 0
- L-histidine degradation V: 1, 0
- mixed acid fermentation: 1, 0
- L-cysteine degradation II: 1, 0

Biomass reaction biomass: 0.00719528 Siroheme + 0.00719528 Mn2+ + 0.0544956 L-Tryptophan + 0.0251172 Phosphatidylglycerol dioctadecanoyl + 0.00719528 Sulfate + 0.00309563 Stearoyllipoteichoic acid (n=24), linked, glucose substituted + 0.0251172 phosphatidylethanolamine dioctadecanoyl + 0.00719528 Heme + 0.0251172 Stearoylcardiolipin (B. subtilis) + 0.00309563 tcam + 0.00719528 Ca2+ + 0.00719528 Zn2+ + 0.0116907 dGTP + 0.00719528 S-Adenosyl-L-methionine + 0.409331 Glycine + 0.176189 L-Phenylalanine + RNA transcription + Protein biosynthesis + 0.161028 L-Proline + 0.00719528 Calomide + 0.00719528 Tetrahydrofolate + 0.00719528 FAD + 0.0151845 TTP + 0.0424026 GTP + 0.00309563 glycerol teichoic acid (n=45), linked, unsubstituted + 0.11104 L-Tyrosine + 0.186842 L-Threonine + 0.00309563 Stearoyllipoteichoic acid (n=24), linked, unsubstituted + 0.267561 L-Alanine + 0.0261242 CTP + 0.261005 L-Glutamine + 41.2914 ATP + 0.00719528 NADP + 0.056954 L-Cysteine + 0.00719528 Fe2+ + 0.00719528 BIOT + 0.193398 L-Arginine + 0.00719528 Putrescine + 0.34746 L-Leucine + 0.00719528 UDP-N-acetylglucosamine + 0.00719528 CoA + 0.00719528 ACP + 0.00719528 Spermidine + 0.00309563 Stearoyllipoteichoic acid (n=24), linked, N-acetyl-D-glucosamine + 0.148326 L-Aspartate + 0.00719528 TPP + 0.00309563 glycerol teichoic acid (n=45), linked, D-ala substituted + 0.00719528 Mg + 0.00309563 Bactoprenyl diphosphate + 0.00719528 NAD + DNA replication + 0.261005 L-Glutamate + 0.00309563 Peptidoglycan polymer (n subunits) + 0.0151845 dATP + 0.00719528 FMN + 0.00719528 K+ + 0.216753 L-Serine + 0.00719528 GSH + 0.00719528 Menaquinone 8 + 0.307716 L-Valine + 0.148326 L-Asparagine + 41.257 H+ + 0.00309563 Stearoyllipoteichoic acid (n=24), linked, D-alanine substituted + 0.0819482 L-Histidine + 0.113498 L-Methionine + 0.00719528 Cl- + 0.0116907 dCTP + 0.00719528 Riboflavin + 0.270429 L-Isoleucine + 0.0282247 UTP + 0.00719528 5-Methyltetrahydrofolate + 0.00719528 fe3 + 0.323695 L-Lysine + 0.00719528 10-Formyltetrahydrofolate + 0.00309563 glycerol teichoic acid (n=45), linked, glucose substituted + 0.00719528 Ubiquinone-8 + 0.00719528 Co2+ + 0.00719528 Cu2+ + 0.00719528 Pyridoxal phosphate + 0.00719528 2-Demethylmenaquinone 8 => 0.00719528 Cobinamide + 0.00719528 apo-ACP + Biomass + 41.2498 Phosphate + 0.00719528 Dimethylbenzimidazole + 41.257 ADP + 0.0123825 Peptidoglycan polymer (n-1 subunits) + 45.354 H2O + 0.184897 PPi